Porphyrin and chlorophyll metabolism in Rattus norvegicus
Subsystem of Path2Models BMID000000140404, a genome-scale metabolic model of Rattus norvegicus. It holds 23 reactions and 43 genes.
The model assigns no subsystems; reactions are grouped by the KEGG pathway of their KEGG reaction, so a group may be only a fragment of its pathway. Arrows are two-way because the pipeline did not curate directions.

1. succinyl-CoA:glycine C-succinyltransferase (decarboxylating) (MNXR628_i), EC 2.3.1.37
   H(+) + glycine + succinyl-CoA(5-) ⇌ CoA + CO(2) + 5-aminolevulinate  (intracellular)
   Genes: Alas2 or Alas1
   KEGG R00830

2. 5-aminolevulinate hydro-lyase (adding 5-aminolevulinate and cyclizing; porphobilinogen-forming) (MNXR4380_i), EC 4.2.1.24
   H(+) + 2 H2O + porphobilinogen(1-) ⇌ 2 5-aminolevulinate  (intracellular)
   Genes: Alad
   KEGG R00036

3. Coproporphyrinogen:oxygen oxidoreductase(decarboxylating) (MNXR1272_i), EC 1.3.3.3
   2 H(+) + dioxygen + coproporphyrinogen III(4-) ⇌ 2 CO(2) + 2 H2O + protoporphyrinogen(2-)  (intracellular)
   Genes: Cpox
   KEGG R03220

4. Uroporphyrinogen-III carboxy-lyase (MNXR5288_i), EC 4.1.1.37
   4 H(+) + uroporphyrinogen III(8-) ⇌ 4 CO(2) + coproporphyrinogen III(4-)  (intracellular)
   Genes: Urod
   KEGG R03197

5. Uroporphyrinogen I carboxy-lyase (MNXR5289_i), EC 4.1.1.37
   4 H(+) + uroporphyrinogen I ⇌ 4 CO(2) + coproporphyrinogen I  (intracellular)
   Genes: Urod
   KEGG R04972

6. coproporphyrinogen-III:S-adenosyl-L-methionine oxidoreductase(decarboxylating) (MNXR1273_i), EC 1.3.99.22
   2 CO(2) + 2 5'-deoxyadenosine + protoporphyrinogen(2-) + 2 L-methionine zwitterion ⇌ 2 S-adenosyl-L-methionine + coproporphyrinogen III(4-)  (intracellular)
   Genes: Cpox
   KEGG R06895

7. protoporphyrinogen-IX:oxygen oxidoreductase (MNXR56673_i), EC 1.3.3.4
   3 hydrogen peroxide + Protoporphyrin ⇌ protoporphyrinogen(2-) + 3 dioxygen  (intracellular)
   Genes: Ppox
   KEGG R03222

8. Fe(II):oxygen oxidoreductase (MNXR2250_i), EC 1.16.3.1
   4 H(+) + 4 Fe(2+) + dioxygen ⇌ 4 Fe(3+) + 2 H2O  (intracellular)
   Genes: LOC100360087 or Cp or Fth1 or Ftmt or Ftl1
   KEGG R00078

9. Hemoglobin:oxygen oxidoreductase (alpha-methylene-oxydizing, hydroxylating) (MNXR59514_i), EC 1.14.99.3
   Fe(3+) + 3 H2O + carbon monoxide(1+) + biliverdin(2-) + FAD + globin ⇌ FADH2 + 3 dioxygen + hemoglobin  (intracellular)
   Genes: Hmox1 or Hmox2
   KEGG R03683

10. protoporphyrinogen IX:menaquinone oxidoreductase (MNXR61165_i), EC 1.3.5.3
   Protoporphyrin + 3 Menaquinol ⇌ protoporphyrinogen(2-) + 3 Menaquinone  (intracellular)
   Genes: Ppox
   KEGG R09489

11. Bilirubin:NAD+ oxidoreductase (MNXR5441_i), EC 1.3.1.24
   H(+) + NADH(2-) + biliverdin(2-) ⇌ bilirubin(2-) + NAD(+)  (intracellular)
   Genes: Blvra or Blvrb
   KEGG R02391

12. UDPglucuronate beta-D-glucuronosyltransferase(acceptor-unspecific) (MNXR56016_i), EC 2.4.1.17
   bilirubin(2-) + 2 UDP-alpha-D-glucuronate(3-) ⇌ bis(beta-glucosyluronate)bilirubin + 2 UDP  (intracellular)
   Genes: Ugt1a6a or Ugt1a7c or Ugt1a1 or Ugt2b or Ugt2b15 or Ugt2b1 or Ugt2b7 or Ugt2a3 or Ugt2b37 or Ugt1a8 or Ugt2b34 or Ugt1a2 or Ugt1a3 or Ugt1a9 or Ugt2b34l1 or Ugt1a5 or Ugt2a1 or Ugt2b35
   KEGG R02389

13. Bilirubin beta-diglucuronide glucuronosohydrolase (MNXR59751_i), EC 1.-.-.-, 3.2.1.31
   bis(beta-glucosyluronate)bilirubin + 2 H2O + 3 AH2 ⇌ 2 D-glucopyranuronate + 3 an oxidized electron acceptor + D-Urobilinogen  (intracellular)
   Genes: Gusb
   KEGG R04979

14. Bilirubin:NADP+ oxidoreductase (MNXR956_i), EC 1.3.1.24
   H(+) + biliverdin(2-) + NADPH ⇌ NADP(+) + bilirubin(2-)  (intracellular)
   Genes: Blvra or Blvrb
   KEGG R02393

15. Cytochrome c apocytochrome-c-lyase (MNXR59369_i), EC 4.4.1.17
   holocytochrome c ⇌ heme b + Apocytochrome c  (intracellular)
   Genes: Hccs
   KEGG R02480

16. protoheme IX farnesyltransferase (MNXR55622_i), EC 2.5.1.-
   H2O + heme b + Farnesyl diphosphate ⇌ diphosphate(3-) + ferroheme o  (intracellular)
   Genes: Cox10
   KEGG R07411

17. R07412 (MNXR2936_i)
   ferroheme o ⇌ heme a  (intracellular)
   Genes: Cox15
   KEGG R07412

18. L-glutamate:tRNA(Glu) ligase (AMP-forming) (MNXR48752_i), EC 6.1.1.17, 6.1.1.24
   ATP + L-glutamate + tRNA(Glu) ⇌ diphosphate(3-) + AMP + L-glutamyl-tRNA(Glu)  (intracellular)
   Genes: Eprs1 or Ears2
   KEGG R05578

19. protoheme ferro-lyase (protoporphyrin-forming) (MNXR55401_i), EC 4.99.1.1
   2 H(+) + heme b ⇌ Fe(2+) + Protoporphyrin  (intracellular)
   Genes: Fech
   KEGG R00310

20. Hydroxymethylbilane hydro-lyase(cyclizing) (MNXR5287_i), EC 4.2.1.75
   H2O + uroporphyrinogen III(8-) ⇌ preuroporphyrinogen(8-)  (intracellular)
   Genes: Uros
   KEGG R03165

21. porphobilinogen:(4-[2-carboxyethyl]-3-[carboxymethyl]pyrrol-2-yl)methyltransferase (hydrolysing) (MNXR2980_i), EC 2.5.1.61, 4.2.1.24, 4.3.1.8
   H2O + 4 porphobilinogen(1-) ⇌ 4 NH4(+) + preuroporphyrinogen(8-)  (intracellular)
   Genes: Hmbs
   KEGG R00084

22. ATP:cob(I)yrinic acid-a,c-diamide Cobeta-adenosyltransferase (MNXR55175_i), EC 2.5.1.17
   H(+) + ATP + Cob(I)yrinate a,c diamide ⇌ adenosylcob(III)yrinate a,c-diamide + triphosphate(4-)  (intracellular)
   Genes: Mmab
   KEGG R05220

23. ATP:cobinamide Cobeta-adenosyltransferase (MNXR1053_i), EC 2.5.1.17
   H(+) + cob(I)inamide + ATP ⇌ triphosphate(4-) + adenosylcobinamide  (intracellular)
   Genes: Mmab
   KEGG R07268

Genes: Alas2, Alas1, Cpox, Gusb, Ugt1a6a, Ugt1a7c, Ugt1a1, Ugt2b, Ugt2b15, Ugt2b1, Ugt2b7, Ugt2a3, Ugt2b37, Ugt1a8, Ugt2b34, Ugt1a2, Ugt1a3, Ugt1a9, Ugt2b34l1, Ugt1a5, Ugt2a1, Ugt2b35, Blvra, Blvrb, Hccs, Cox10, Fech, LOC100360087, Cp, Fth1, Ftmt, Ftl1, Ppox, Urod, Uros, Hmbs, Alad, Eprs1, Ears2, Mmab, Cox15, Hmox1, Hmox2